Cardiolipin Biosynthesis CL(18:2(9Z,12Z)/18:1(9Z)/18:1(9Z)/22:5(4Z,7Z,10Z,13Z,16Z)) (SMP0217451)

Organism: Homo sapiens
Category: Metabolite Pathway / Metabolic

Summary:
Cardiolipin (CL) is an important component of the inner mitochondrial membrane where it constitutes about 20% of the total lipid composition. It is essential for the optimal function of numerous enzymes that are involved in mitochondrial energy metabolism (Wikipedia). Cardiolipin biosynthesis occurs mainly in the mitochondria, but there also exists an alternative synthesis route for CDP-diacylglycerol that takes place in the endoplasmic reticulum. This second route may supplement this pathway. All membrane-localized enzymes are coloured dark green in the image. First, dihydroxyacetone phosphate (or glycerone phosphate) from glycolysis is used by the cytosolic enzyme glycerol-3-phosphate dehydrogenase [NAD(+)] to synthesize sn-glycerol 3-phosphate. Second, the mitochondrial outer membrane enzyme glycerol-3-phosphate acyltransferase esterifies an acyl-group to the sn-1 position of sn-glycerol 3-phosphate to form 1-acyl-sn-glycerol 3-phosphate (lysophosphatidic acid or LPA). Third, the enzyme 1-acyl-sn-glycerol-3-phosphate acyltransferase converts LPA into phosphatidic acid (PA or 1,2-diacyl-sn-glycerol 3-phosphate) by esterifying an acyl-group to the sn-2 position of the glycerol backbone. PA is then transferred to the inner mitochondrial membrane to continue cardiolipin synthesis. Fourth, magnesium-dependent phosphatidate cytidylyltransferase catalyzes the conversion of PA into CDP-diacylglycerol. Fifth, CDP-diacylglycerol--glycerol-3-phosphate 3-phosphatidyltransferase synthesizes phosphatidylglycerophosphate (PGP). Sixth, phosphatidylglycerophosphatase and protein-tyrosine phosphatase dephosphorylates PGP to form phosphatidylglycerol (PG). Last, cardiolipin synthase catalyzes the synthesis of cardiolipin by transferring a phosphatidyl group from a second CDP-diacylglycerol to PG. It requires a divalent metal cation cofactor.

References:
PMID 16678169, PMID 21173190, PMID 22409430, PMID 18238778, PMID 16460752, PMID 24549054, PMID 7772607, PMID 14702039, PMID 17974005